One subsystem of Path2Models BMID000000142486, a genome-scale metabolic model of Helicobacter pylori (strain 51): 5 reactions and 4 genes.
The model assigns no subsystems; reactions are grouped by the KEGG pathway of their KEGG reaction, so a group may be only a fragment of its pathway. Arrows are two-way because the pipeline did not curate directions.

- H(+) + NADH(2-) + (2E)-Octadecenoyl-[acp] ⇌ Octadecanoyl-[acyl-carrier protein] + NAD(+) in the intracellular. R07765 (EC 1.3.1.93), encoded by KHP_0194.
- H2O + (2E)-Octadecenoyl-[acp] ⇌ 3-Hydroxyoctadecanoyl-[acp] in the intracellular. R07764 (EC 4.2.1.134), encoded by KHP_0027.
- H(+) + 3-Oxostearoyl-[acp] + NADPH ⇌ 3-Hydroxyoctadecanoyl-[acp] + NADP(+) in the intracellular. R07763 (EC 1.1.1.100), encoded by KHP_0757.
- H(+) + 3-oxooctadecanoyl-CoA(4-) + NADPH ⇌ 3-hydroxyoctadecanoyl-CoA(4-) + NADP(+) in the intracellular. R07759 (EC 1.1.1.-, 1.1.1.211, 1.1.1.330), encoded by KHP_0757.
- CO(2) + 3-Oxostearoyl-[acp] + holo-[acyl-carrier protein] ⇌ carboxyacetyl-[acyl-carrier protein] + palmitoyl-[acyl-carrier protein] in the intracellular. R07762 (EC 2.3.1.179, 2.3.1.199, 2.3.1.41), encoded by KHP_0761.

Genes: KHP_0194, KHP_0027, KHP_0761, KHP_0757

Subsystem: Biosynthesis of unsaturated fatty acids